AGORA2 Streptococcus pneumoniae EU NP04: Alanine and aspartate metabolism
Organism: Streptococcus pneumoniae EU NP04
8 reactions and 10 genes.

1. L-alanine dehydrogenase, EC 1.4.1.1
   L-alanine + H2O + NAD+ -> H+ + NADH + Ammonium + Pyruvate  (cytosol)
   Genes: 760880.3.1011.peg or 760880.3.1012.peg or 760880.3.1013.peg

2. Alanine Racemase, EC 5.1.1.1
   L-alanine <-> D-alanine  (cytosol)
   Genes: 760880.3.1708.peg

3. D-alanine--D-alanine ligase (EC 6.3.2.4)
   2 D-alanine + ATP -> ADP + D-Alanyl-D-alanine + H+ + phosphate  (cytosol)

4. Argininosuccinate Lyase, EC 4.3.2.1
   N(omega)-(L-Arginino)succinate <-> L-arginine + Fumarate  (cytosol)
   Genes: 760880.3.158_25.peg or 760880.3.214_26.peg

5. Argininosuccinate Synthase, EC 6.3.4.5
   L-aspartate + ATP + L-citrulline -> AMP + N(omega)-(L-Arginino)succinate + H+ + Diphosphate  (cytosol)
   Genes: 760880.3.213_23.peg

6. asparagine synthetase, EC 6.3.1.1
   L-aspartate + ATP + Ammonium -> AMP + L-asparagine + H+ + Diphosphate  (cytosol)
   Genes: 760880.3.40.peg

7. L-Asparagine Amidohydrolase / Cyanoamino Acid Metabolism / Nitrogen Metabolism Ec:3.5.1.1 Ec:3.5.1.38
   L-asparagine + H2O -> L-aspartate + Ammonium  (cytosol)
   Genes: 760880.3.10_15.peg

8. Aspartate Transaminase, EC 2.6.1.1
   2-Oxoglutarate + L-aspartate <-> L-glutamate + Oxaloacetate  (cytosol)
   Genes: 760880.3.1566.peg

Genes: 760880.3.1011.peg, 760880.3.1012.peg, 760880.3.1013.peg, 760880.3.1708.peg, 760880.3.158_25.peg, 760880.3.214_26.peg, 760880.3.213_23.peg, 760880.3.40.peg, 760880.3.1566.peg, 760880.3.10_15.peg